One subsystem of BL (cumbof/muODE), a genome-scale metabolic model of an organism or community that the file does not name: 4 reactions and 3 genes.

reaction | equation | compartment | EC | gene rule | PMID
D-erythrose 4-phosphate:NAD+ oxidoreductase | H2O + NAD + D-Erythrose4-phosphate <=> 2 H+ + NADH + 4-Phosphoerythronate | cytosol | 1.2.1.72 | CP001095_1_900 | -
3-Phosphoserine:2-oxoglutarate aminotransferase | 2-Oxoglutarate + phosphoserine <=> L-Glutamate + 3-Phosphonooxypyruvate | cytosol | 2.6.1.52 | CP001095_1_2208 | -
O-Phospho-4-hydroxy-L-threonine:2-oxoglutarate aminotransferase | 2-Oxoglutarate + 4-(Phosphonooxy)-threonine <=> L-Glutamate + 2-Oxo-3-hydroxy-4-phosphobutanoate | cytosol | 2.6.1.52 | CP001095_1_2208 | -
1-Deoxy-D-xylulose-5-phosphate pyruvate-lyase (carboxylating) | H+ + Pyruvate + Glyceraldehyde3-phosphate => CO2 + 1-deoxy-D-xylulose5-phosphate | cytosol | 2.2.1.7 | CP001095_1_2046 | -

Subsystem: pyridoxal 5'-phosphate biosynthesis I